Lactobacillus johnsonii strain LJ0 (Tjmoutinho/Lactobacillus): Pentose phosphate pathway
Organism: Lactobacillus johnsonii
13 reactions and 14 genes.
The model file names no subsystems; reactions are grouped by the subsystem or pathway that their identifiers have in BiGG, VMH, KEGG or MetaCyc, so a group may be only a fragment of its pathway.

1. ATP:D-ribose 5-phosphotransferase, EC 2.7.1.15
   ATP + D-Ribose <=> ADP + H+ + ribose-5-phosphate  (cytosol)
   Genes: 33959_._304_._peg_._825

2. ATP:D-ribose-5-phosphate diphosphotransferase, EC 2.7.6.1
   ATP + ribose-5-phosphate <=> AMP + H+ + PRPP  (cytosol)
   Genes: 33959_._304_._peg_._1120 or 33959_._304_._peg_._266

3. D-Ribose 1,5-phosphomutase, EC 5.4.2.2, 5.4.2.7
   Ribose 1-phosphate <=> ribose-5-phosphate  (cytosol)
   Genes: 33959_._304_._peg_._271

4. ATP:2-dehydro-3-deoxy-D-gluconate 6-phosphotransferase, EC 2.7.1.178, 2.7.1.45
   ATP + 2-keto-3-deoxygluconate <=> ADP + H+ + 2-Keto-3-deoxy-6-phosphogluconate  (cytosol)
   Genes: 33959_._304_._peg_._1653

5. ATP:(R)-glycerate 2-phosphotransferase, EC 2.7.1.-, 2.7.1.165, 2.7.1.31
   ATP + Glycerate <=> ADP + H+ + 2-Phospho-D-glycerate  (cytosol)
   Genes: 33959_._304_._peg_._966

6. 2-deoxy-D-ribose-5-phosphate acetaldehyde-lyase (D-glyceraldehyde-3-phosphate-forming), EC 4.1.2.4
   deoxyribose-5-phosphate <=> Acetaldehyde + Glyceraldehyde3-phosphate  (cytosol)
   Genes: 33959_._304_._peg_._1727

7. Deoxyribokinase, EC 2.7.1.15
   ADP + H+ + deoxyribose-5-phosphate <=> ATP + Thyminose  (cytosol)
   Genes: 33959_._304_._peg_._825

8. ATP:D-Gluconate 6-phosphotransferase, EC 2.7.1.12
   ATP + GLCN <=> ADP + H+ + 6-Phospho-D-gluconate  (cytosol)
   Genes: 33959_._304_._peg_._1759 or 33959_._304_._peg_._1759

9. 6-Phospho-D-gluconate:NADP+ 2-oxidoreductase (decarboxylating), EC 1.1.1.351, 1.1.1.44
   NADP + 6-Phospho-D-gluconate => NADPH + CO2 + D-Ribulose5-phosphate  (cytosol)
   Genes: 33959_._304_._peg_._1423

10. D-Ribulose-5-phosphate 3-epimerase, EC 5.1.3.1
   D-Ribulose5-phosphate <=> D-Xylulose5-phosphate  (cytosol)
   Genes: 33959_._304_._peg_._937 or 33959_._304_._peg_._512

11. D-Xylulose 5-phosphate D-glyceraldehyde-3-phosphate-lyase (adding phosphate; acetyl-phosphate-forming), EC 4.1.2.22, 4.1.2.9
   Phosphate + D-Xylulose5-phosphate => H2O + Glyceraldehyde3-phosphate + Acetylphosphate  (cytosol)
   Genes: 33959_._304_._peg_._831

12. beta-D-Glucose-6-phosphate:NADP+ 1-oxoreductase, EC 1.1.1.49
   NADP + beta-D-Glucose 6-phosphate <=> NADPH + H+ + 6-phospho-D-glucono-1-5-lactone  (cytosol)
   Genes: 33959_._304_._peg_._243

13. 6-Phospho-D-glucono-1,5-lactone lactonohydrolase, EC 3.1.1.31
   H2O + 6-phospho-D-glucono-1-5-lactone => H+ + 6-Phospho-D-gluconate  (cytosol)
   Genes: 33959_._304_._peg_._724

Genes: 33959_._304_._peg_._825, 33959_._304_._peg_._1653, 33959_._304_._peg_._937, 33959_._304_._peg_._512, 33959_._304_._peg_._966, 33959_._304_._peg_._724, 33959_._304_._peg_._1727, 33959_._304_._peg_._1120, 33959_._304_._peg_._266, 33959_._304_._peg_._1423, 33959_._304_._peg_._831, 33959_._304_._peg_._1759, 33959_._304_._peg_._243, 33959_._304_._peg_._271